One subsystem of KBase model GCF_000318015.1, a genome-scale metabolic model of Bordetella bronchiseptica 253: 17 reactions and 52 genes.
The model file names no subsystems; reactions are grouped by the subsystem or pathway that their identifiers have in BiGG, VMH, KEGG or MetaCyc, so a group may be only a fragment of its pathway.

1. (S)-3-Hydroxyhexadecanoyl-CoA:NAD+ oxidoreductase, EC 1.1.1.211, 1.1.1.35
   NAD + (S)-3-Hydroxyhexadecanoyl-CoA ⇌ NADH + H+ + 3-Oxopalmitoyl-CoA  (cytosol)
   Genes: BN112_0263 and BN112_1186 and BN112_3840 and BN112_1512 and BN112_1721 and BN112_0576 and BN112_1723
   KEGG R04737

2. myristoyl-CoA:acetylCoA C-myristoyltransferase, EC 2.3.1.155, 2.3.1.16
   Acetyl-CoA + Myristoyl-CoA ⇌ CoA + 3-Oxopalmitoyl-CoA  (cytosol)
   Genes: BN112_1167 and BN112_1724 and BN112_1720 and BN112_2770 and BN112_3478 and BN112_0577
   KEGG R03991

3. Hexanoyl-CoA:acetyl-CoA C-acyltransferase, EC 2.3.1.16
   Acetyl-CoA + Hexanoyl-CoA ⇌ CoA + 3-Oxooctanoyl-CoA  (cytosol)
   Genes: BN112_1724 and BN112_1167 and BN112_1720 and BN112_2770 and BN112_3478 and BN112_0577
   KEGG R04747

4. (S)-Hydroxyoctanoyl-CoA:NAD+ oxidoreductase, EC 1.1.1.211, 1.1.1.35
   NAD + (S)-Hydroxyoctanoyl-CoA ⇌ NADH + H+ + 3-Oxooctanoyl-CoA  (cytosol)
   Genes: BN112_0263 and BN112_1186 and BN112_3840 and BN112_1512 and BN112_1721 and BN112_0576 and BN112_1723
   KEGG R04745

5. (S)-Hydroxydecanoyl-CoA hydro-lyase, EC 4.2.1.17, 4.2.1.74
   (S)-Hydroxydecanoyl-CoA ⇌ H2O + (2E)-Decenoyl-CoA  (cytosol)
   Genes: BN112_2842 and BN112_2888 and BN112_2409 and BN112_1721 and BN112_4321 and BN112_0089 and BN112_0948 and BN112_2327 and BN112_3845 and BN112_2361 and BN112_0573 and BN112_3711 and BN112_3809 and BN112_2673 and BN112_0574 and BN112_4007 and BN112_3715 and BN112_0576 and BN112_3834 and BN112_3714 and BN112_0112 and BN112_2810 and BN112_3050 and BN112_3835 and BN112_1723 and BN112_2685 and BN112_2771 and BN112_3665 and BN112_4161 and BN112_2774 and BN112_1959 and BN112_4454 and BN112_2582
   KEGG R04744

6. (S)-3-Hydroxydodecanoyl-CoA hydro-lyase, EC 4.2.1.17, 4.2.1.74
   (S)-3-Hydroxydodecanoyl-CoA ⇌ H2O + (2E)-Dodecenoyl-CoA  (cytosol)
   Genes: BN112_2842 and BN112_2888 and BN112_2409 and BN112_1721 and BN112_4321 and BN112_0089 and BN112_0948 and BN112_2327 and BN112_3845 and BN112_2361 and BN112_0573 and BN112_3711 and BN112_3809 and BN112_2673 and BN112_0574 and BN112_4007 and BN112_3715 and BN112_0576 and BN112_3834 and BN112_3714 and BN112_0112 and BN112_3050 and BN112_2810 and BN112_3835 and BN112_1723 and BN112_2685 and BN112_2771 and BN112_3665 and BN112_4161 and BN112_2774 and BN112_1959 and BN112_4454 and BN112_2582
   KEGG R04170

7. (S)-3-Hydroxytetradecanoyl-CoA:NAD+ oxidoreductase, EC 1.1.1.211, 1.1.1.35
   NAD + (S)-3-Hydroxytetradecanoyl-CoA ⇌ NADH + H+ + 3-Oxotetradecanoyl-CoA  (cytosol)
   Genes: BN112_0263 and BN112_1186 and BN112_3840 and BN112_1512 and BN112_1721 and BN112_0576 and BN112_1723
   KEGG R04739

8. Lauroyl-CoA:acetyl-CoA C-acyltransferase, EC 2.3.1.16
   Acetyl-CoA + Lauroyl-CoA ⇌ CoA + 3-Oxotetradecanoyl-CoA  (cytosol)
   Genes: BN112_1724 and BN112_1167 and BN112_1720 and BN112_2770 and BN112_3478 and BN112_0577
   KEGG R03858

9. (S)-3-Hydroxyhexadecanoyl-CoA hydro-lyase, EC 4.2.1.17, 4.2.1.74
   (S)-3-Hydroxyhexadecanoyl-CoA ⇌ H2O + (2E)-Hexadecenoyl-CoA  (cytosol)
   Genes: BN112_2842 and BN112_2888 and BN112_2409 and BN112_1721 and BN112_4321 and BN112_0089 and BN112_2361 and BN112_2327 and BN112_3845 and BN112_0948 and BN112_0573 and BN112_3711 and BN112_3809 and BN112_4007 and BN112_0574 and BN112_3715 and BN112_0576 and BN112_3834 and BN112_3714 and BN112_0112 and BN112_1959 and BN112_3050 and BN112_2810 and BN112_3835 and BN112_1723 and BN112_2685 and BN112_3665 and BN112_2771 and BN112_4161 and BN112_2774 and BN112_2673 and BN112_4454 and BN112_2582
   KEGG R04738

10. (S)-Hydroxydecanoyl-CoA:NAD+ oxidoreductase, EC 1.1.1.211, 1.1.1.35
   NAD + (S)-Hydroxydecanoyl-CoA ⇌ NADH + H+ + 3-Oxodecanoyl-CoA  (cytosol)
   Genes: BN112_0263 and BN112_1186 and BN112_3840 and BN112_1512 and BN112_1721 and BN112_0576 and BN112_1723
   KEGG R04743

11. Octanoyl-CoA:acetyl-CoA C-acyltransferase, EC 2.3.1.16
   Acetyl-CoA + Octanoyl-CoA ⇌ CoA + 3-Oxodecanoyl-CoA  (cytosol)
   Genes: BN112_1724 and BN112_1167 and BN112_1720 and BN112_2770 and BN112_3478 and BN112_0577
   KEGG R03778

12. (S)-Hydroxyoctanoyl-CoA hydro-lyase, EC 4.2.1.17, 4.2.1.74
   (S)-Hydroxyoctanoyl-CoA ⇌ H2O + (2E)-Octenoyl-CoA  (cytosol)
   Genes: BN112_2842 and BN112_2888 and BN112_2409 and BN112_1721 and BN112_4321 and BN112_0089 and BN112_2361 and BN112_2327 and BN112_3845 and BN112_0948 and BN112_0573 and BN112_3711 and BN112_3809 and BN112_4007 and BN112_0574 and BN112_3715 and BN112_0576 and BN112_3834 and BN112_3714 and BN112_0112 and BN112_1959 and BN112_2810 and BN112_3050 and BN112_3835 and BN112_1723 and BN112_2685 and BN112_3665 and BN112_2771 and BN112_4161 and BN112_2774 and BN112_2673 and BN112_4454 and BN112_2582
   KEGG R04746

13. Decanoyl-CoA:acetyl-CoA C-acyltransferase, EC 2.3.1.16
   Acetyl-CoA + Decanoyl-CoA ⇌ CoA + 3-Oxododecanoyl-CoA  (cytosol)
   Genes: BN112_1167 and BN112_1724 and BN112_1720 and BN112_2770 and BN112_3478 and BN112_0577
   KEGG R04742

14. (S)-3-Hydroxydodecanoyl-CoA:NAD+ oxidoreductase, EC 1.1.1.211, 1.1.1.35
   NAD + (S)-3-Hydroxydodecanoyl-CoA ⇌ NADH + H+ + 3-Oxododecanoyl-CoA  (cytosol)
   Genes: BN112_0263 and BN112_1186 and BN112_3840 and BN112_1512 and BN112_1721 and BN112_0576 and BN112_1723
   KEGG R04741

15. (S)-Hydroxyhexanoyl-CoA:NAD+ oxidoreductase, EC 1.1.1.211, 1.1.1.35
   NAD + (S)-Hydroxyhexanoyl-CoA ⇌ NADH + H+ + 3-Oxohexanoyl-CoA  (cytosol)
   Genes: BN112_0263 and BN112_1186 and BN112_3840 and BN112_1512 and BN112_1721 and BN112_0576 and BN112_1723
   KEGG R04748

16. butanoyl-CoA:acetyl-CoA C-butanoyltransferase, EC 2.3.1.16, 2.3.1.9
   Acetyl-CoA + Butyryl-CoA ⇌ CoA + 3-Oxohexanoyl-CoA  (cytosol)
   Genes: (BN112_1724 and BN112_1167 and BN112_1720 and BN112_3478 and BN112_2770 and BN112_0577) or (BN112_1724 and BN112_1167 and BN112_3710 and BN112_1720 and BN112_1502 and BN112_0171 and BN112_1452 and BN112_2770 and BN112_2825 and BN112_3709 and BN112_2861 and BN112_4817 and BN112_0577 and BN112_2875)
   KEGG R01177

17. (S)-3-Hydroxytetradecanoyl-CoA hydro-lyase, EC 4.2.1.17, 4.2.1.74
   (S)-3-Hydroxytetradecanoyl-CoA ⇌ H2O + (2E)-Tetradecenoyl-CoA  (cytosol)
   Genes: BN112_2842 and BN112_2888 and BN112_2409 and BN112_1721 and BN112_4321 and BN112_0089 and BN112_0948 and BN112_2327 and BN112_3845 and BN112_2361 and BN112_0573 and BN112_3711 and BN112_3809 and BN112_2673 and BN112_0574 and BN112_4007 and BN112_3715 and BN112_0576 and BN112_3834 and BN112_3714 and BN112_0112 and BN112_3050 and BN112_2810 and BN112_3835 and BN112_1723 and BN112_2685 and BN112_2771 and BN112_3665 and BN112_4161 and BN112_2774 and BN112_1959 and BN112_4454 and BN112_2582
   KEGG R04740

Subsystem: Fatty acid elongation